24_shewanella_putrefaciens_gca_900457125 (hariszaf/metabolic_toy_model): Glycerolipid metabolism
Organism: an organism or community that the file does not name
4 reactions and 9 genes.
The model file names no subsystems; reactions are grouped by the subsystem or pathway that their identifiers have in BiGG, VMH, KEGG or MetaCyc, so a group may be only a fragment of its pathway.

reaction | equation | compartment | EC | gene rule | PMID
rxn00762_c0: glycerol:NAD+ 2-oxidoreductase | NAD + Glycerol ⇌ NADH + H+ + Glycerone | cytosol | 1.1.1.6 | ENSB:MiyUHAHCD4rpG2G | -
rxn00615_c0: ATP:glycerol 3-phosphotransferase | ATP + Glycerol → ADP + H+ + Glycerol-3-phosphate | cytosol | 2.7.1.30 | ENSB:MtFx0B-D8ecNtFl | -
rxn00763_c0: Glycerol:NAD+ oxidoreductase | NAD + Glycerol ⇌ NADH + H+ + D-Glyceraldehyde | cytosol | 1.1.1.-, 1.1.1.1, 1.1.1.21 | ENSB:Nu8ALPcqr4QpExw or ENSB:V24q-GYNXKSL8rU or ENSB:pgMejgZC7q24NHD or ENSB:KBcRV66aXBQQxcG | -
rxn01286_c0: D-Glyceraldehyde:NAD+ oxidoreductase | H2O + NAD + D-Glyceraldehyde → NADH + 2 H+ + Glycerate | cytosol | 1.2.1.3 | ENSB:8gkyji7UEpqp3Ts or ENSB:rEQuIqPFQVuJZAQ or ENSB:CsUGuVeA75_R5Bk | -

Genes: ENSB:MiyUHAHCD4rpG2G, ENSB:MtFx0B-D8ecNtFl, ENSB:Nu8ALPcqr4QpExw, ENSB:V24q-GYNXKSL8rU, ENSB:pgMejgZC7q24NHD, ENSB:KBcRV66aXBQQxcG, ENSB:8gkyji7UEpqp3Ts, ENSB:rEQuIqPFQVuJZAQ, ENSB:CsUGuVeA75_R5Bk